# Metabolic pathways - Gemella haemolysans (part 3 of 3)
KEGG pathway gha01100
Organism: Gemella haemolysans (Prokaryotes > Bacteria > Bacilli > Gemella)
Derived from the reference map by orthology, which does not show that the pathway is active here.
Only part of this genome's gene assignments is listed here.

Further reactions:
  D-Mannose <=> D-Mannose 6-phosphate. Protein N(pi)-phospho-L-histidine + D-Mannose <=> Protein histidine + D-Mannose 6-phosphate (R02630, EC 2.7.1.191). Catalysed by mannose PTS system EIIAB component: manX (NCTC10459_01457); mannose PTS system EIIC component: manY (NCTC10459_01456); mannose PTS system EIID component: manZ (NCTC10459_01455).
  D-Fructose <=> D-Fructose 1-phosphate. Protein N(pi)-phospho-L-histidine + D-Fructose <=> Protein histidine + D-Fructose 1-phosphate (R03232, EC 2.7.1.202). Catalysed by fructose PTS system EIIBC or EIIC component: fruA (NCTC10459_00037).
  alpha-D-Glucose 6-phosphate <=> alpha-D-Glucose. Protein N(pi)-phospho-L-histidine + D-Glucose <=> Protein histidine + alpha-D-Glucose 6-phosphate (R02738, EC 2.7.1.199). Catalysed by sugar PTS system EIIA component: crr (NCTC10459_01170); maltose/glucose PTS system EIICB component: glcB (NCTC10459_01574).
  Cytidine <=> Cytosine. Cytidine + Orthophosphate <=> Cytosine + alpha-D-Ribose 1-phosphate (R02296, EC 2.4.2.2). Catalysed by pyrimidine-nucleoside phosphorylase: pdp.
  CMP <=> Cytidine. ATP + Cytidine <=> ADP + CMP (R00513, EC 2.7.1.48). Catalysed by uridine kinase: udk (NCTC10459_01438).
  CMP <=> Cytidine. UTP + Cytidine <=> UDP + CMP (R00516). Catalysed by uridine kinase: udk.
  CMP <=> Cytidine. GTP + Cytidine <=> GDP + CMP (R00517, EC 2.7.1.48). Catalysed by uridine kinase: udk.
  CMP <=> Cytidine. dATP + Cytidine <=> dADP + CMP (R01548). Catalysed by uridine kinase: udk.
  CMP <=> Cytidine. dGTP + Cytidine <=> dGDP + CMP (R02091). Catalysed by uridine kinase: udk.
  CMP <=> Cytidine. dCTP + Cytidine <=> dCDP + CMP (R02371). Catalysed by uridine kinase: udk.
  CMP <=> Cytidine. dUTP + Cytidine <=> dUDP + CMP (R02372). Catalysed by uridine kinase: udk.
  CDP <=> CMP. ATP + CMP <=> ADP + CDP (R00512, EC 2.7.4.25). Catalysed by CMP/dCMP kinase: cmk (NCTC10459_00815).
  dUDP <=> dUMP. ATP + dUMP <=> ADP + dUDP (R02098, EC 2.7.4.9). Catalysed by dTMP kinase: tmk_1, tmk_2.
  dUMP <=> dCMP. dCMP + H2O <=> dUMP + Ammonia (R01663, EC 3.5.4.12). Catalysed by dCMP deaminase: NCTC10459_01105.
  dUTP <=> UTP. UTP + Formate <=> dUTP + CO2 + H2O (R11635, EC 1.1.98.6). Catalysed by ribonucleoside-triphosphate reductase (formate): nrdD.
  CTP <=> dCTP. CTP + Formate <=> dCTP + CO2 + H2O (R11636, EC 1.1.98.6). Catalysed by ribonucleoside-triphosphate reductase (formate): nrdD.
  L-Serine <=> Dehydroalanine. L-Serine <=> Dehydroalanine + H2O (R00590, EC 4.3.1.17). Catalysed by L-serine dehydratase: sdhA, sdhB.
  L-Serine <=> 5,10-Methylenetetrahydromethanopterin. L-Serine + 5,6,7,8-Tetrahydromethanopterin <=> 5,10-Methylenetetrahydromethanopterin + Glycine + H2O (R09099, EC 2.1.2.1). Catalysed by glycine hydroxymethyltransferase: glyA.
  alpha-D-Ribose 1-phosphate <=> D-Ribose 5-phosphate (R01057, EC 5.4.2.2). Catalysed by phosphoglucomutase: pgcA.
  UMP <=> Uracil. UMP + Diphosphate <=> Uracil + 5-Phospho-alpha-D-ribose 1-diphosphate (R00966, EC 2.4.2.9). Catalysed by uracil phosphoribosyltransferase: upp (NCTC10459_00355); pyrimidine operon attenuation protein / uracil phosphoribosyltransferase: pyrR (NCTC10459_00568).
  UMP <=> Uridine. UTP + Uridine <=> UDP + UMP (R00967). Catalysed by uridine kinase: udk.
  UMP <=> Uridine. GTP + Uridine <=> GDP + UMP (R00968, EC 2.7.1.48). Catalysed by uridine kinase: udk.
  UMP <=> Uridine. ITP + Uridine <=> IDP + UMP (R00970). Catalysed by uridine kinase: udk.
  UMP <=> Uridine. dGTP + Uridine <=> dGDP + UMP (R01880). Catalysed by uridine kinase: udk.
  UMP <=> Uridine. dTTP + Uridine <=> dTDP + UMP (R02097). Catalysed by uridine kinase: udk.
  UMP <=> Uridine. dCTP + Uridine <=> dCDP + UMP (R02327). Catalysed by uridine kinase: udk.
  UMP <=> Uridine. dUTP + Uridine <=> dUDP + UMP (R02332). Catalysed by uridine kinase: udk.
  Thiamin diphosphate <=> Thiamin monophosphate. Thiamin diphosphate + H2O <=> Thiamin monophosphate + Orthophosphate (R00615, EC 3.6.1.-). Catalysed by ribosome biogenesis GTPase / thiamine phosphate phosphatase: rsgA.
  Thiamin diphosphate <=> Thiamin triphosphate. Thiamin diphosphate + ADP <=> Thiamin triphosphate + AMP (R11319, EC 2.7.4.3). Catalysed by adenylate kinase: adk.
  Links Ubiquinol and Ubiquinone. 2 Ubiquinol + Oxygen + 4 H+ <=> 2 Ubiquinone + 2 H2O + 4 H+ (R11325, EC 7.1.1.7). Catalysed by cytochrome bd ubiquinol oxidase subunit I: appC (NCTC10459_01068); cytochrome bd ubiquinol oxidase subunit II: cydB (NCTC10459_01067).
  UDP-N-acetylmuramoyl-L-alanyl-gamma-D-glutamyl-meso-2,6-diaminopimelate <=> UDP-N-acetylmuramoyl-L-alanyl-D-glutamyl-6-carboxy-L-lysyl-D-alanyl-D-alanine. ATP + UDP-N-acetylmuramoyl-L-alanyl-gamma-D-glutamyl-meso-2,6-diaminopimelate + D-Alanyl-D-alanine <=> ADP + Orthophosphate + UDP-N-acetylmuramoyl-L-alanyl-D-glutamyl-6-carboxy-L-lysyl-D-alanyl-D-alanine (R04617, EC 6.3.2.10). Catalysed by UDP-N-acetylmuramoyl-tripeptide--D-alanyl-D-alanine ligase: murF (NCTC10459_00781).
  UDP-N-acetylmuramoyl-L-alanyl-D-glutamyl-6-carboxy-L-lysyl-D-alanyl-D-alanine <=> Undecaprenyl-diphospho-N-acetylmuramoyl-L-alanyl-D-glutamyl-meso-2,6-diaminopimeloyl-D-alanyl-D-alanine. UDP-N-acetylmuramoyl-L-alanyl-D-glutamyl-6-carboxy-L-lysyl-D-alanyl-D-alanine + di-trans,poly-cis-Undecaprenyl phosphate <=> UMP + Undecaprenyl-diphospho-N-acetylmuramoyl-L-alanyl-D-glutamyl-meso-2,6-diaminopimeloyl-D-alanyl-D-alanine (R05630, EC 2.7.8.13). Catalysed by phospho-N-acetylmuramoyl-pentapeptide-transferase: mraY (NCTC10459_00673).
  Undecaprenyl-diphospho-N-acetylmuramoyl-L-alanyl-D-glutamyl-meso-2,6-diaminopimeloyl-D-alanyl-D-alanine <=> Undecaprenyl-diphospho-N-acetylmuramoyl-(N-acetylglucosamine)-L-alanyl-D-glutamyl-meso-2,6-diaminopimeloyl-D-alanyl-D-alanine. Undecaprenyl-diphospho-N-acetylmuramoyl-L-alanyl-D-glutamyl-meso-2,6-diaminopimeloyl-D-alanyl-D-alanine + UDP-N-acetyl-alpha-D-glucosamine <=> Undecaprenyl-diphospho-N-acetylmuramoyl-(N-acetylglucosamine)-L-alanyl-D-glutamyl-meso-2,6-diaminopimeloyl-D-alanyl-D-alanine + UDP (R05032, EC 2.4.1.227). Catalysed by UDP-N-acetylglucosamine--N-acetylmuramyl-(pentapeptide) pyrophosphoryl-undecaprenol N-acetylglucosamine transferase: murG (NCTC10459_01214).
  Sucrose <=> D-Glucose + D-Fructose. Sucrose + H2O <=> D-Fructose + D-Glucose (R00801, EC 3.2.1.26). Catalysed by beta-fructofuranosidase: scrB (NCTC10459_00392).
  O-Succinyl-L-homoserine <=> 2-Oxobutanoate. O-Succinyl-L-homoserine + H2O <=> 2-Oxobutanoate + Succinate + Ammonia (R00999, EC 2.5.1.48). Catalysed by cystathionine gamma-synthase: metI.
  O-Succinyl-L-homoserine <=> L-Homocysteine. O-Succinyl-L-homoserine + Hydrogen sulfide <=> L-Homocysteine + Succinate (R01288, EC 2.5.1.48). Catalysed by cystathionine gamma-synthase: metI.
  (Indol-3-yl)acetamide <=> Indole-3-acetate. (Indol-3-yl)acetamide + H2O <=> Indole-3-acetate + Ammonia (R03096, EC 3.5.1.4). Catalysed by amidase: gatA_2.
  Nicotinate D-ribonucleotide <=> Nicotinate. Nicotinate D-ribonucleotide + Diphosphate + ADP + Orthophosphate <=> Nicotinate + 5-Phospho-alpha-D-ribose 1-diphosphate + ATP + H2O + H+ (R01724, EC 6.3.4.21). Catalysed by nicotinate phosphoribosyltransferase: pncB (NCTC10459_00162).
  Nicotinate D-ribonucleoside <=> Nicotinate. Nicotinate D-ribonucleoside + Orthophosphate <=> Nicotinate + alpha-D-Ribose 1-phosphate + H+ (R02295, EC 2.4.2.1). Catalysed by purine-nucleoside phosphorylase: punA; purine-nucleoside phosphorylase: deoD.
  NAD+ <=> NADP+. ATP + NAD+ <=> ADP + NADP+ (R00104, EC 2.7.1.23). Catalysed by NAD+ kinase: ppnK (NCTC10459_00205).
  NAD+ <=> Nicotinamide. NAD+ + Histone N6-acetyl-L-lysine + H2O <=> Nicotinamide + Histone-L-lysine + O-Acetyl-ADP-ribose + H+ (R10633, EC 2.3.1.286). Catalysed by NAD-dependent protein deacetylase/lipoamidase: cobB (NCTC10459_00984).
  NAD+ <=> Nicotinamide. NAD+ + Protein N6-acetyl-L-lysine + H2O <=> Nicotinamide + Protein lysine + O-Acetyl-ADP-ribose + H+ (R10634, EC 2.3.1.286). Catalysed by NAD-dependent protein deacetylase/lipoamidase: cobB.
  dGDP <=> dGTP. dGTP + Pyruvate <=> dGDP + Phosphoenolpyruvate (R01858, EC 2.7.1.40). Catalysed by pyruvate kinase: pyk_1, pyk_2, pyk_3.
  dGDP <=> dGMP. ATP + dGMP <=> ADP + dGDP (R02090, EC 2.7.4.8). Catalysed by guanylate kinase: gmk.
  dCDP <=> dCMP. ATP + dCMP <=> ADP + dCDP (R01665, EC 2.7.4.25). Catalysed by CMP/dCMP kinase: cmk.
  L-Alanine <=> Pyruvate. L-Alanine + NAD+ + H2O <=> Pyruvate + Ammonia + NADH + H+ (R00396, EC 1.4.1.1). Catalysed by alanine dehydrogenase: ald2 (NCTC10459_00774).
  L-Alanine <=> D-Alanine (R00401, EC 5.1.1.1). Catalysed by alanine racemase: alr2 (NCTC10459_00292), alr (NCTC10459_00754).
  2,3-Dihydroxytoluene <=> 2-Hydroxy-6-keto-2,4-heptadienoate. 2,3-Dihydroxytoluene + Oxygen <=> 2-Hydroxy-6-keto-2,4-heptadienoate (R04089, EC 1.13.11.2). Catalysed by catechol 2,3-dioxygenase: catE.
  4-Guanidinobutanamide <=> 4-Guanidinobutanoate. 4-Guanidinobutanamide + H2O <=> 4-Guanidinobutanoate + Ammonia (R03180, EC 3.5.1.4). Catalysed by amidase: gatA_2.
  Indole <=> L-Tryptophan. L-Serine + Indole <=> L-Tryptophan + H2O (R00674, EC 4.2.1.20). Catalysed by tryptophan synthase beta chain: trpB.
  O-Phospho-L-serine <=> L-Cysteine. O-Phospho-L-serine + Hydrogen sulfide <=> L-Cysteine + Orthophosphate (R07274, EC 2.5.1.47). Catalysed by cysteine synthase: cysK.
  Thiamine <=> 5-(2-Hydroxyethyl)-4-methylthiazole + 4-Amino-5-hydroxymethyl-2-methylpyrimidine. Thiamine + H2O <=> 4-Amino-5-hydroxymethyl-2-methylpyrimidine + 5-(2-Hydroxyethyl)-4-methylthiazole + H+ (R02133, EC 3.5.99.2). Catalysed by thiaminase (transcriptional activator TenA): tenA (NCTC10459_01387).
  4-Amino-5-aminomethyl-2-methylpyrimidine <=> 4-Amino-5-hydroxymethyl-2-methylpyrimidine. 4-Amino-5-aminomethyl-2-methylpyrimidine + H2O <=> 4-Amino-5-hydroxymethyl-2-methylpyrimidine + Ammonia (R09993, EC 3.5.99.2). Catalysed by thiaminase (transcriptional activator TenA): tenA.
  Thymine <=> Thymidine. Thymidine + Orthophosphate <=> Thymine + 2-Deoxy-D-ribose 1-phosphate (R01570, EC 2.4.2.2). Catalysed by pyrimidine-nucleoside phosphorylase: pdp.
  Thymidine <=> dTMP. ATP + Thymidine <=> ADP + dTMP (R01567, EC 2.7.1.21). Catalysed by thymidine kinase: tdk (NCTC10459_00844).
  HCO3- <=> CO2. HCO3- + H+ <=> CO2 + H2O (R10092, EC 4.2.1.1). Catalysed by carbonic anhydrase: NCTC10459_01507.
  Starch <=> Dextrin. Starch <=> Dextrin + Maltose (R02112, EC 3.2.1.133). Catalysed by cyclomaltodextrinase / maltogenic alpha-amylase / neopullulanase: apu (NCTC10459_01081).
  Cyclomaltodextrin <=> Maltodextrin. Cyclomaltodextrin + H2O <=> Maltodextrin (R03122, EC 3.2.1.54). Catalysed by cyclomaltodextrinase / maltogenic alpha-amylase / neopullulanase: apu.
  Maltodextrin <=> Maltose. Maltodextrin + H2O <=> Maltose (R11262, EC 3.2.1.133). Catalysed by cyclomaltodextrinase / maltogenic alpha-amylase / neopullulanase: apu.
  Maltose <=> D-Glucose. Amylose + n D-Glucose <=> n Maltose (R05196, EC 2.4.1.25). Catalysed by 4-alpha-glucanotransferase: malQ.
  Tetrahydrobiopterin <=> 7,8-Dihydrobiopterin. Tetrahydrobiopterin + NADP+ <=> 7,8-Dihydrobiopterin + NADPH + H+ (R11765, EC 1.5.1.3). Catalysed by dihydrofolate reductase: dfrA.
  N-Acetylneuraminate <=> N-Acetyl-D-mannosamine. N-Acetylneuraminate <=> N-Acetyl-D-mannosamine + Pyruvate (R01811, EC 4.1.3.3). Catalysed by N-acetylneuraminate lyase: nanA_4 (NCTC10459_01746).
  Reduced FMN <=> FMN. Reduced FMN + NADP+ <=> FMN + NADPH + H+ (R05706, EC 1.5.1.39). Catalysed by FMN reductase [NAD(P)H]: nfrA2.
  Trimethylamine <=> Betaine. Acetyl phosphate + Trimethylamine + Thioredoxin disulfide + H2O <=> Betaine + Orthophosphate + Thioredoxin (R07228, EC 1.21.4.4). Catalysed by glycine/sarcosine/betaine reductase complex component A: grdA (NCTC10459_00126), grdA1 (NCTC10459_00127); glycine/sarcosine/betaine reductase complex component C subunit alpha: grdD (NCTC10459_00131); glycine/sarcosine/betaine reductase complex component C subunit beta: grdC (NCTC10459_00130).
  Propanoate <=> Propanoyl phosphate. ATP + Propanoate <=> ADP + Propanoyl phosphate (R01353, EC 2.7.2.1). Catalysed by acetate kinase: ackA.
  D-Tagatose 6-phosphate <=> D-Tagatose 1,6-bisphosphate. D-Tagatose 6-phosphate + ATP <=> D-Tagatose 1,6-bisphosphate + ADP (R03236, EC 2.7.1.11). Catalysed by 6-phosphofructokinase 1: pfkA.
  D-Tagatose 6-phosphate <=> D-Tagatose 1,6-bisphosphate. CTP + D-Tagatose 6-phosphate <=> CDP + D-Tagatose 1,6-bisphosphate (R03237, EC 2.7.1.11). Catalysed by 6-phosphofructokinase 1: pfkA.
  D-Tagatose 6-phosphate <=> D-Tagatose 1,6-bisphosphate. UTP + D-Tagatose 6-phosphate <=> UDP + D-Tagatose 1,6-bisphosphate (R03238, EC 2.7.1.11). Catalysed by 6-phosphofructokinase 1: pfkA.
  D-Tagatose 6-phosphate <=> D-Tagatose 1,6-bisphosphate. ITP + D-Tagatose 6-phosphate <=> IDP + D-Tagatose 1,6-bisphosphate (R03239, EC 2.7.1.11). Catalysed by 6-phosphofructokinase 1: pfkA.
  Putrescine <=> N-Acetylputrescine. Acetyl-CoA + Putrescine <=> CoA + N-Acetylputrescine (R01154, EC 2.3.1.57). Catalysed by diamine N-acetyltransferase: paiA (NCTC10459_01014).
  3'-Phosphoadenylyl sulfate <=> Adenylyl sulfate. 3'-Phosphoadenylyl sulfate + H2O <=> Adenylyl sulfate + Orthophosphate (R00508, EC 3.1.3.7). Catalysed by bifunctional oligoribonuclease and PAP phosphatase NrnA: nrnA_1 (NCTC10459_01316).
  UDP-L-arabinose <=> UDP-L-arabinofuranose (R09009, EC 5.4.99.9). Catalysed by UDP-galactopyranose mutase: glf.
  Raffinose <=> Melibiose. Raffinose + H2O <=> Melibiose + D-Fructose (R02410, EC 3.2.1.26). Catalysed by beta-fructofuranosidase: scrB.
  Stachyose <=> D-Gal alpha 1->6D-Gal alpha 1->6D-Glucose. Stachyose + H2O <=> D-Gal alpha 1->6D-Gal alpha 1->6D-Glucose + D-Fructose (R03635, EC 3.2.1.26). Catalysed by beta-fructofuranosidase: scrB.
  sn-Glycerol 3-phosphate <=> Glycerone phosphate. sn-Glycerol 3-phosphate + NAD+ <=> Glycerone phosphate + NADH + H+ (R00842, EC 1.1.1.94). Catalysed by glycerol-3-phosphate dehydrogenase (NAD(P)+): gpsA (NCTC10459_00621).
  sn-Glycerol 3-phosphate <=> Glycerone phosphate. sn-Glycerol 3-phosphate + NADP+ <=> Glycerone phosphate + NADPH + H+ (R00844, EC 1.1.1.94). Catalysed by glycerol-3-phosphate dehydrogenase (NAD(P)+): gpsA.
  sn-Glycerol 3-phosphate <=> Glycerol. ATP + Glycerol <=> ADP + sn-Glycerol 3-phosphate (R00847, EC 2.7.1.30). Catalysed by glycerol kinase: glpK (NCTC10459_01656).
  sn-Glycerol 3-phosphate <=> 1-Acyl-sn-glycerol 3-phosphate. Acyl phosphate + sn-Glycerol 3-phosphate <=> 1-Acyl-sn-glycerol 3-phosphate + Orthophosphate (R12241, EC 2.3.1.275). Catalysed by acyl phosphate:glycerol-3-phosphate acyltransferase: plsY_1 (NCTC10459_00966), plsY_2 (NCTC10459_01433).
  1,2-Diacyl-sn-glycerol <=> Phosphatidate. ATP + 1,2-Diacyl-sn-glycerol <=> ADP + Phosphatidate (R02240, EC 2.7.1.107). Catalysed by diacylglycerol kinase (ATP): ytlR (NCTC10459_00052).
  1,2-Diacyl-sn-glycerol <=> 3-D-Glucosyl-1,2-diacylglycerol. UDP-glucose + 1,2-Diacyl-sn-glycerol <=> UDP + 3-D-Glucosyl-1,2-diacylglycerol (R02689, EC 2.4.1.315). Catalysed by processive 1,2-diacylglycerol beta-glucosyltransferase: ugtP (NCTC10459_01239).
  3-D-Glucosyl-1,2-diacylglycerol <=> Diglucosyldiacylglycerol. 3-D-Glucosyl-1,2-diacylglycerol + UDP-glucose <=> Diglucosyldiacylglycerol + UDP (R04377, EC 2.4.1.315). Catalysed by processive 1,2-diacylglycerol beta-glucosyltransferase: ugtP.
  N-Acetyl-D-glucosamine 6-phosphate <=> D-Glucosamine 6-phosphate. N-Acetyl-D-glucosamine 6-phosphate + H2O <=> D-Glucosamine 6-phosphate + Acetate (R02059, EC 3.5.1.25). Catalysed by N-acetylglucosamine-6-phosphate deacetylase: nagA (NCTC10459_00015).
  N-Acetyl-D-glucosamine 6-phosphate <=> N-Acetyl-D-mannosamine 6-phosphate (R02087, EC 5.1.3.9). Catalysed by N-acylglucosamine-6-phosphate 2-epimerase: nanE_1 (NCTC10459_01495), nanE_2 (NCTC10459_01750).
  CDP-diacylglycerol <=> Phosphatidylglycerophosphate. CDP-diacylglycerol + sn-Glycerol 3-phosphate <=> CMP + Phosphatidylglycerophosphate (R01801, EC 2.7.8.5). Catalysed by CDP-diacylglycerol---glycerol-3-phosphate 3-phosphatidyltransferase: pgsA_2 (NCTC10459_00875).
  Phosphatidylglycerophosphate <=> Phosphatidylglycerol. Phosphatidylglycerophosphate + H2O <=> Phosphatidylglycerol + Orthophosphate (R02029, EC 3.1.3.27). Catalysed by phosphatidylglycerophosphatase: NCTC10459_00466.
  Cardiolipin <=> Phosphatidylglycerol. 2 Phosphatidylglycerol <=> Cardiolipin + Glycerol (R07390, EC 2.7.8.-). Catalysed by cardiolipin synthase A/B: cls (NCTC10459_00561).
  D-Glucose 6-phosphate <=> D-Fructose 6-phosphate (R00771, EC 5.3.1.9). Catalysed by glucose-6-phosphate isomerase: pgi.
  Cys-Gly <=> Glycine + L-Cysteine. Cys-Gly + H2O <=> L-Cysteine + Glycine (R00899, EC 3.4.11.1). Catalysed by leucyl aminopeptidase: pepA_2 (NCTC10459_00687).
  R-S-Cysteinylglycine <=> S-Substituted L-cysteine. R-S-Cysteinylglycine + H2O <=> S-Substituted L-cysteine + Glycine (R04951, EC 3.4.11.1). Catalysed by leucyl aminopeptidase: pepA_2.
  Glutathione disulfide <=> Glutathione. 2 Glutathione + NADP+ <=> Glutathione disulfide + NADPH + H+ (R00115, EC 1.8.1.7). Catalysed by glutathione reductase (NADPH): gor (NCTC10459_00416).
  Peptide <=> L-Proline. Peptide + H2O <=> L-Proline + Peptide (R00135, EC 3.4.11.5). Catalysed by proline iminopeptidase: pip (NCTC10459_00157).
  L-Asparagine <=> L-Aspartate. L-Asparagine + H2O <=> L-Aspartate + Ammonia (R00485, EC 3.5.1.1). Catalysed by L-asparaginase: ansA (NCTC10459_01506).
  ITP <=> IMP. ITP + H2O <=> IMP + Diphosphate (R00720, EC 3.6.1.66). Catalysed by XTP/dITP diphosphohydrolase: NCTC10459_00871.
  ADP-ribose <=> D-Ribose 5-phosphate. ADP-ribose + H2O <=> AMP + D-Ribose 5-phosphate (R01054, EC 3.6.1.13, 3.6.1.-). Catalysed by ADP-ribose diphosphatase: nudF (NCTC10459_00272).
  O-Acetyl-L-homoserine <=> L-Homocysteine. O-Acetyl-L-homoserine + Hydrogen sulfide <=> L-Homocysteine + Acetate (R01287, EC 2.5.1.49). Catalysed by O-acetylhomoserine (thiol)-lyase: mdeA.
  (R)-S-Lactoylglutathione <=> (R)-Lactate. (R)-S-Lactoylglutathione + H2O <=> Glutathione + (R)-Lactate (R01736, EC 3.1.2.6). Catalysed by hydroxyacylglutathione hydrolase: pspE (NCTC10459_00210), NCTC10459_00457.
  O-Acetyl-L-homoserine <=> L-Homoserine. Acetyl-CoA + L-Homoserine <=> CoA + O-Acetyl-L-homoserine (R01776, EC 2.3.1.31). Catalysed by homoserine O-succinyltransferase/O-acetyltransferase: metA.
  O-Acetyl-L-homoserine <=> L-Homocysteine. O-Acetyl-L-homoserine + Thiosulfate + Thioredoxin + H+ <=> L-Homocysteine + Sulfite + Thioredoxin disulfide + Acetate (R02026). Catalysed by cystathionine gamma-synthase: metI; O-acetylhomoserine (thiol)-lyase: mdeA.
  (S)-Lactaldehyde <=> (S)-Lactate. (S)-Lactaldehyde + NAD+ + H2O <=> (S)-Lactate + NADH + H+ (R01446, EC 1.2.1.22). Catalysed by lactaldehyde dehydrogenase / glycolaldehyde dehydrogenase: aldA.
  Nicotinamide-beta-riboside <=> Nicotinamide. Nicotinamide-beta-riboside + Orthophosphate <=> Nicotinamide + alpha-D-Ribose 1-phosphate (R02294, EC 2.4.2.1). Catalysed by purine-nucleoside phosphorylase: punA; purine-nucleoside phosphorylase: deoD.
  Nicotinamide D-ribonucleotide <=> NAD+. ATP + Nicotinamide D-ribonucleotide <=> Diphosphate + NAD+ (R00137, EC 2.7.7.18). Catalysed by nicotinate-nucleotide adenylyltransferase: nadD.
  Deoxyuridine <=> dUMP. ATP + Deoxyuridine <=> ADP + dUMP (R02099, EC 2.7.1.21). Catalysed by thymidine kinase: tdk.
  Deoxyuridine <=> Uracil. Deoxyuridine + Orthophosphate <=> Uracil + 2-Deoxy-D-ribose 1-phosphate (R02484, EC 2.4.2.2, 2.4.2.1). Catalysed by pyrimidine-nucleoside phosphorylase: pdp; purine-nucleoside phosphorylase: punA; purine-nucleoside phosphorylase: deoD.
  (R)-S-Lactoylglutathione <=> Methylglyoxal. (R)-S-Lactoylglutathione <=> Glutathione + Methylglyoxal (R02530, EC 4.4.1.5). Catalysed by lactoylglutathione lyase: gloA (NCTC10459_00961).
  beta-D-Fructose 6-phosphate <=> alpha-D-Glucose 6-phosphate. alpha-D-Glucose 6-phosphate <=> beta-D-Fructose 6-phosphate (R02740, EC 5.3.1.9). Catalysed by glucose-6-phosphate isomerase: pgi.
  2-Deoxy-D-ribose 5-phosphate <=> D-Glyceraldehyde 3-phosphate. 2-Deoxy-D-ribose 5-phosphate <=> D-Glyceraldehyde 3-phosphate + Acetaldehyde (R01066, EC 4.1.2.4). Catalysed by deoxyribose-phosphate aldolase: deoC (NCTC10459_01142).
  UDP-N-acetylmuramoyl-L-alanine <=> UDP-N-acetylmuramoyl-L-alanyl-D-glutamate. ATP + UDP-N-acetylmuramoyl-L-alanine + D-Glutamate <=> ADP + Orthophosphate + UDP-N-acetylmuramoyl-L-alanyl-D-glutamate (R02783, EC 6.3.2.9). Catalysed by UDP-N-acetylmuramoylalanine--D-glutamate ligase: murD (NCTC10459_00674).
  UDP-N-acetylmuramoyl-L-alanyl-D-glutamate <=> UDP-N-acetylmuramoyl-L-alanyl-gamma-D-glutamyl-L-lysine. ATP + UDP-N-acetylmuramoyl-L-alanyl-D-glutamate + L-Lysine <=> ADP + Orthophosphate + UDP-N-acetylmuramoyl-L-alanyl-gamma-D-glutamyl-L-lysine (R02786, EC 6.3.2.7). Catalysed by UDP-N-acetylmuramoyl-L-alanyl-D-glutamate-L-lysine ligase: murE (NCTC10459_00697).
  UDP-N-acetylmuramoyl-L-alanyl-gamma-D-glutamyl-L-lysine <=> UDPMurNAc(oyl-L-Ala-D-gamma-Glu-L-Lys-D-Ala-D-Ala). ATP + UDP-N-acetylmuramoyl-L-alanyl-gamma-D-glutamyl-L-lysine + D-Alanyl-D-alanine <=> ADP + Orthophosphate + UDPMurNAc(oyl-L-Ala-D-gamma-Glu-L-Lys-D-Ala-D-Ala) (R04573, EC 6.3.2.10). Catalysed by UDP-N-acetylmuramoyl-tripeptide--D-alanyl-D-alanine ligase: murF.
  UDPMurNAc(oyl-L-Ala-D-gamma-Glu-L-Lys-D-Ala-D-Ala) <=> MurAc(oyl-L-Ala-D-gamma-Glu-L-Lys-D-Ala-D-Ala)-diphospho-undecaprenol. UDPMurNAc(oyl-L-Ala-D-gamma-Glu-L-Lys-D-Ala-D-Ala) + di-trans,poly-cis-Undecaprenyl phosphate <=> UMP + MurAc(oyl-L-Ala-D-gamma-Glu-L-Lys-D-Ala-D-Ala)-diphospho-undecaprenol (R05629, EC 2.7.8.13). Catalysed by phospho-N-acetylmuramoyl-pentapeptide-transferase: mraY.
  MurAc(oyl-L-Ala-D-gamma-Glu-L-Lys-D-Ala-D-Ala)-diphospho-undecaprenol <=> Undecaprenyl-diphospho-N-acetylmuramoyl-(N-acetylglucosamine)-L-alanyl-gamma-D-glutamyl-L-lysyl-D-alanyl-D-alanine. MurAc(oyl-L-Ala-D-gamma-Glu-L-Lys-D-Ala-D-Ala)-diphospho-undecaprenol + UDP-N-acetyl-alpha-D-glucosamine <=> Undecaprenyl-diphospho-N-acetylmuramoyl-(N-acetylglucosamine)-L-alanyl-gamma-D-glutamyl-L-lysyl-D-alanyl-D-alanine + UDP (R05662, EC 2.4.1.227). Catalysed by UDP-N-acetylglucosamine--N-acetylmuramyl-(pentapeptide) pyrophosphoryl-undecaprenol N-acetylglucosamine transferase: murG.
  Undecaprenyl-diphospho-N-acetylmuramoyl-(N-acetylglucosamine)-L-alanyl-gamma-D-glutamyl-L-lysyl-D-alanyl-D-alanine <=> Undecaprenyl-diphospho-N-acetylmuramoyl-(N-acetylglucosamine)-L-alanyl-D-isoglutaminyl-L-lysyl-D-alanyl-D-alanine. ATP + Undecaprenyl-diphospho-N-acetylmuramoyl-(N-acetylglucosamine)-L-alanyl-gamma-D-glutamyl-L-lysyl-D-alanyl-D-alanine + Ammonia <=> ADP + Orthophosphate + Undecaprenyl-diphospho-N-acetylmuramoyl-(N-acetylglucosamine)-L-alanyl-D-isoglutaminyl-L-lysyl-D-alanyl-D-alanine (R05030, EC 6.3.5.13). Catalysed by lipid II isoglutaminyl synthase (glutamine-hydrolysing): NCTC10459_00833; lipid II isoglutaminyl synthase (glutamine-hydrolysing): NCTC10459_00832.
  Undecaprenyl-diphospho-N-acetylmuramoyl-(N-acetylglucosamine)-L-alanyl-gamma-D-glutamyl-L-lysyl-D-alanyl-D-alanine <=> Undecaprenyl-diphospho-N-acetylmuramoyl-(N-acetylglucosamine)-L-alanyl-gamma-D-glutamyl-L-lysyl-(L-alanyl)-D-alanyl-D-alanine. L-Alanyl-tRNA + Undecaprenyl-diphospho-N-acetylmuramoyl-(N-acetylglucosamine)-L-alanyl-gamma-D-glutamyl-L-lysyl-D-alanyl-D-alanine <=> tRNA(Ala) + Undecaprenyl-diphospho-N-acetylmuramoyl-(N-acetylglucosamine)-L-alanyl-gamma-D-glutamyl-L-lysyl-(L-alanyl)-D-alanyl-D-alanine (R08779, EC 2.3.2.10). Catalysed by serine/alanine adding enzyme: femX (NCTC10459_01694).
  XTP <=> Xanthosine 5'-phosphate. XTP + H2O <=> Xanthosine 5'-phosphate + Diphosphate (R02720, EC 3.6.1.66). Catalysed by XTP/dITP diphosphohydrolase: NCTC10459_00871.
  Pantetheine <=> Pantetheine 4'-phosphate. ATP + Pantetheine <=> ADP + Pantetheine 4'-phosphate (R02971, EC 2.7.1.33). Catalysed by type III pantothenate kinase: coaX.
  3-Mercaptolactate <=> Mercaptopyruvate. 3-Mercaptolactate + NAD+ <=> Mercaptopyruvate + NADH + H+ (R03104, EC 1.1.1.27). Catalysed by L-lactate dehydrogenase: ldhP.
  UDP-N-acetylmuramoyl-L-alanine <=> UDP-N-acetylmuramate. ATP + UDP-N-acetylmuramate + L-Alanine <=> ADP + Orthophosphate + UDP-N-acetylmuramoyl-L-alanine (R03193, EC 6.3.2.8). Catalysed by UDP-N-acetylmuramate--alanine ligase: murC (NCTC10459_01535).
  O-Acetyl-L-homoserine <=> L-Cystathionine. O-Acetyl-L-homoserine + L-Cysteine <=> L-Cystathionine + Acetate (R03217, EC 2.5.1.48). Catalysed by cystathionine gamma-synthase: metI.
  Carbamate <=> Carbamoyl phosphate. ATP + Carbamate <=> ADP + Carbamoyl phosphate (R01395, EC 6.3.5.5). Catalysed by carbamoyl-phosphate synthase large subunit: carB; carbamoyl-phosphate synthase small subunit: carA.
  L-Selenocysteine <=> L-Alanine + Hydrogen selenide. L-Selenocysteine + Reduced acceptor <=> Hydrogen selenide + L-Alanine + Acceptor (R03599, EC 4.4.1.16). Catalysed by cysteine desulfurase / selenocysteine lyase: csd (NCTC10459_00913).
  Hydrogen selenide <=> Selenophosphoric acid. ATP + Hydrogen selenide + H2O <=> AMP + Selenophosphoric acid + Orthophosphate (R03595, EC 2.7.9.3). Catalysed by selenide, water dikinase: selD (NCTC10459_00240).
  Selenophosphoric acid <=> L-Selenocysteinyl-tRNA(Sec). L-Seryl-tRNA(Sec) + Selenophosphoric acid <=> L-Selenocysteinyl-tRNA(Sec) + Orthophosphate (R08219, EC 2.9.1.1). Catalysed by L-seryl-tRNA(Ser) seleniumtransferase: selA (NCTC10459_00245).
  Glutaminyl-tRNA <=> L-Glutamyl-tRNA(Gln). Glutaminyl-tRNA + L-Glutamate + Orthophosphate + ADP <=> L-Glutamyl-tRNA(Gln) + L-Glutamine + ATP + H2O (R03905, EC 6.3.5.7). Catalysed by aspartyl-tRNA(Asn)/glutamyl-tRNA(Gln) amidotransferase subunit A: gatA_3 (NCTC10459_01024); aspartyl-tRNA(Asn)/glutamyl-tRNA(Gln) amidotransferase subunit B: gatB (NCTC10459_01023); aspartyl-tRNA(Asn)/glutamyl-tRNA(Gln) amidotransferase subunit C: gatC (NCTC10459_01025).
  L-Glutamyl-tRNA(Gln) <=> L-Glutamate. ATP + L-Glutamate + tRNA(Gln) <=> AMP + Diphosphate + L-Glutamyl-tRNA(Gln) (R03651, EC 6.1.1.24). Catalysed by nondiscriminating glutamyl-tRNA synthetase: gltX.
  2-Methylbut-2-enoyl-CoA <=> (S)-2-Methylbutanoyl-CoA. (S)-2-Methylbutanoyl-CoA + Acceptor <=> 2-Methylbut-2-enoyl-CoA + Reduced acceptor (R03172, EC 1.3.8.1). Catalysed by butyryl-CoA dehydrogenase: caiA.
  L-Selenocysteine <=> L-Selenocystathionine. O-Phosphorylhomoserine + L-Selenocysteine <=> L-Selenocystathionine + Orthophosphate (R04944, EC 2.5.1.48). Catalysed by cystathionine gamma-synthase: metI.
  L-Selenocystathionine <=> Selenohomocysteine. L-Selenocystathionine + H2O <=> Selenohomocysteine + Ammonia + Pyruvate (R04941, EC 4.4.1.13). Catalysed by cysteine-S-conjugate beta-lyase: patB.
  Selenohomocysteine <=> L-Selenomethionine. Selenohomocysteine + 5-Methyltetrahydropteroyltri-L-glutamate <=> L-Selenomethionine + Tetrahydropteroyltri-L-glutamate (R09365, EC 2.1.1.13, 2.1.1.14). Catalysed by 5-methyltetrahydropteroyltriglutamate--homocysteine methyltransferase: metE_1, metE_2; methionine synthase / methylenetetrahydrofolate reductase (NADH): metH.
  L-Selenomethionine <=> Selenomethionyl-tRNA(Met). ATP + L-Selenomethionine + tRNA(Met) <=> AMP + Diphosphate + Selenomethionyl-tRNA(Met) (R04773, EC 6.1.1.10). Catalysed by methionyl-tRNA synthetase: metG (NCTC10459_00519).
  L-Selenocysteine <=> L-Selenocystathionine. O-Succinyl-L-homoserine + L-Selenocysteine <=> L-Selenocystathionine + Succinate (R04946, EC 2.5.1.48). Catalysed by cystathionine gamma-synthase: metI.
  Chloroacetic acid <=> Glycolate. Chloroacetic acid + H2O <=> Glycolate + Hydrochloric acid (R05287, EC 3.8.1.2). Catalysed by 2-haloacid dehalogenase: yfnB_2 (NCTC10459_01176).
  4-Chlorocatechol <=> 5-Chloro-2-hydroxymuconic semialdehyde. 4-Chlorocatechol + Oxygen <=> 5-Chloro-2-hydroxymuconic semialdehyde (R05406, EC 1.13.11.2). Catalysed by catechol 2,3-dioxygenase: catE.
  (R)-Lipoate <=> Lipoyl-AMP. ATP + (R)-Lipoate <=> Diphosphate + Lipoyl-AMP (R07770, EC 6.3.1.20). Catalysed by lipoate---protein ligase: lplJ_1, lplJ_2, lplJ_3.
  scyllo-Inositol <=> 2,4,6/3,5-Pentahydroxycyclohexanone. scyllo-Inositol + NADP+ <=> 2,4,6/3,5-Pentahydroxycyclohexanone + NADPH + H+ (R09954, EC 1.1.1.-). Catalysed by scyllo-inositol 2-dehydrogenase (NADP+): yhhX (NCTC10459_00547).
  Maltose 6'-phosphate <=> Maltose. Maltose 6'-phosphate + H2O <=> Maltose + Orthophosphate (R10486, EC 3.1.3.90). Catalysed by maltose 6'-phosphate phosphatase: NCTC10459_01335.
  (S)-2-Aminobutanoate <=> 2-Oxobutanoate. (S)-2-Aminobutanoate + 2-Oxoglutarate <=> 2-Oxobutanoate + L-Glutamate (R10991, EC 2.6.1.42). Catalysed by branched-chain amino acid aminotransferase: ilvK.
  (S)-2-Aminobutanoate <=> gamma-L-Glutamyl-L-2-aminobutyrate. ATP + L-Glutamate + (S)-2-Aminobutanoate <=> ADP + Orthophosphate + gamma-L-Glutamyl-L-2-aminobutyrate (R10993, EC 6.3.2.2). Catalysed by glutamate---cysteine ligase: gshAB.
  (R)-Lipoate <=> Enzyme N6-(lipoyl)lysine. ATP + (R)-Lipoate + [Lipoyl-carrier protein]-L-lysine <=> Protein N6-(lipoyl)lysine + AMP + Diphosphate (R11143, EC 6.3.1.20). Catalysed by lipoate---protein ligase: lplJ_1, lplJ_2, lplJ_3.
  Acyl-[acyl-carrier protein] <=> Acyl phosphate. Acyl-[acyl-carrier protein] + Orthophosphate <=> Acyl phosphate + Acyl-carrier protein (R12240, EC 2.3.1.274). Catalysed by phosphate acyltransferase: plsX (NCTC10459_01124).
  (R)-Lipoate <=> Lipoylprotein. ATP + (R)-Lipoate + Glycine cleavage system H <=> Lipoylprotein + AMP + Diphosphate (R12433, EC 6.3.1.20). Catalysed by lipoate---protein ligase: lplJ_1, lplJ_2, lplJ_3.
  Dihydrolipoate <=> Dihydrolipoyl-AMP. ATP + Dihydrolipoate <=> Dihydrolipoyl-AMP + Diphosphate (R12434). Catalysed by lipoate---protein ligase: lplJ_1, lplJ_2, lplJ_3.

Other genes on the map:
  atpB (NCTC10459_00356): F-type H+-transporting ATPase subunit a [K02108]
  atpF (NCTC10459_00358): F-type H+-transporting ATPase subunit b [K02109]
  atpE (NCTC10459_00357): F-type H+-transporting ATPase subunit c [K02110]
  atpA (NCTC10459_00360): ATP synthase subunit alpha [K02111; EC 7.1.2.2, 7.2.2.1]
  atpD (NCTC10459_00362): ATP synthase subunit beta [K02112; EC 7.1.2.2, 7.2.2.1]
  atpH (NCTC10459_00359): F-type H+-transporting ATPase subunit delta [K02113]
  atpC (NCTC10459_00363): F-type H+-transporting ATPase subunit epsilon [K02114]
  atpG (NCTC10459_00361): F-type H+-transporting ATPase subunit gamma [K02115]
  nagB (NCTC10459_00014): Glucosamine-6-phosphate deaminase 1 [K02564; EC 3.5.99.6]
  NCTC10459_00540: glucosamine-6-phosphate deaminase [K02564; EC 3.5.99.6]
  pbpD (NCTC10459_00196): Penicillin-binding protein 4 precursor [K03693]
  NCTC10459_01132: NADH dehydrogenase-like protein SAV0941 [K03885; EC 1.6.5.9]
  ponA_1 (NCTC10459_01342): Penicillin-binding protein 1A/1B [K05366; EC 2.4.99.28, 3.4.16.4]
  ponA_2 (NCTC10459_01448): Penicillin-binding protein 1A/1B [K05366; EC 2.4.99.28, 3.4.16.4]
  NCTC10459_00153: D-alanyl-D-alanine carboxypeptidase [K07258; EC 3.4.16.4]
  NCTC10459_01556: D-alanyl-D-alanine carboxypeptidase [K07260; EC 3.4.17.14]
  dapL (NCTC10459_01206): LL-diaminopimelate aminotransferase [K08969; EC 2.6.1.117]
  pbpX (NCTC10459_00672): Penicillin-binding protein 2x [K12552; EC 3.4.-.-]
  NCTC10459_00895: 4-hydroxyphenylacetate degradation bifunctional isomerase\/decarboxylase [K29029; EC 5.3.2.2]

Modules complete in this genome:
  Cysteine biosynthesis, serine => cysteine (M00021)
  C10-C20 isoprenoid biosynthesis, bacteria (M00364)
  De novo purine biosynthesis, PRPP + glutamine => IMP (M00048)
  C1-unit interconversion, prokaryotes (M00140)
  Glycolysis, core module involving three-carbon compounds (M00002)
  Pentose phosphate pathway (Pentose phosphate cycle) (M00004)
  PRPP biosynthesis, ribose-5P => PRPP (M00005)
  Pentose phosphate pathway, oxidative phase, glucose-6P => ribulose-5P (M00006)
  Pentose phosphate pathway, non-oxidative phase, fructose-6P => ribose-5P (M00007)
  Methionine biosynthesis, aspartate => homoserine => methionine (M00017)
  Threonine biosynthesis, aspartate => homoserine => threonine (M00018)
  Coenzyme A biosynthesis, pantothenate => CoA (M00120)
  F-type ATPase, prokaryotes and chloroplasts (M00157)
  Phosphate acetyltransferase-acetate kinase pathway, acetyl-CoA => acetate (M00579)
  Pyruvate oxidation, pyruvate => acetyl-CoA (M00307)
  Phosphatidylethanolamine (PE) biosynthesis, PA => PS => PE (M00093)
  Glycogen biosynthesis, glucose-1P => glycogen/starch (M00854)
  UDP-GlcNAc biosynthesis, prokaryotes, Fru-6P => UDP-GlcNAc (M00909)
  Thiamine salvage pathway, HMP/HET => TMP (M00899)
  UDP-MurNAc biosynthesis, Fru-6P => UDP-MurNAc (M00995)
  UDP-Galf biosynthesis, UDP-Glc => UDP-Galf (M01004)

Related pathways:
  Glycolysis / Gluconeogenesis; Citrate cycle (TCA cycle); Pentose phosphate pathway; Pentose and glucuronate interconversions; Fructose and mannose metabolism; Galactose metabolism; Fatty acid biosynthesis; Fatty acid degradation; Ubiquinone and other terpenoid-quinone biosynthesis; Oxidative phosphorylation; Arginine biosynthesis; Purine metabolism; Pyrimidine metabolism; Alanine, aspartate and glutamate metabolism; Glycine, serine and threonine metabolism; Monobactam biosynthesis; Cysteine and methionine metabolism; Valine, leucine and isoleucine degradation; Valine, leucine and isoleucine biosynthesis; Lysine biosynthesis; Lysine degradation; Penicillin and cephalosporin biosynthesis; Arginine and proline metabolism; Chlorocyclohexane and chlorobenzene degradation; Benzoate degradation; Tryptophan metabolism; Phenylalanine, tyrosine and tryptophan biosynthesis; Taurine and hypotaurine metabolism; Selenocompound metabolism; Cyanoamino acid metabolism; D-Amino acid metabolism; Glutathione metabolism; Starch and sucrose metabolism; Amino sugar and nucleotide sugar metabolism; Streptomycin biosynthesis; Polyketide sugar unit biosynthesis; O-Antigen nucleotide sugar biosynthesis; Exopolysaccharide biosynthesis; Peptidoglycan biosynthesis; Teichoic acid biosynthesis; Glycerolipid metabolism; Inositol phosphate metabolism; Glycerophospholipid metabolism; Pyruvate metabolism; Xylene degradation; Glyoxylate and dicarboxylate metabolism; Propanoate metabolism; Styrene degradation; Butanoate metabolism; One carbon pool by folate; Methane metabolism; Carbon fixation by Calvin cycle; Other carbon fixation pathways; Thiamine metabolism; Riboflavin metabolism; Nicotinate and nicotinamide metabolism; Pantothenate and CoA biosynthesis; Lipoic acid metabolism; Folate biosynthesis; Porphyrin metabolism; Terpenoid backbone biosynthesis; Nitrogen metabolism; Sulfur metabolism
